Cardiolipin Biosynthesis CL(18:0/20:3(11Z,14Z,17Z)/18:0/18:0) (SMP0290691)

Organism: Mus musculus
Category: Metabolite Pathway / Metabolic
Propagated by homology from SMP0213222

Summary
Cardiolipin (CL) is an important component of the inner mitochondrial membrane where it constitutes about 20% of the total lipid composition. It is essential for the optimal function of numerous enzymes that are involved in mitochondrial energy metabolism (Wikipedia). Cardiolipin biosynthesis occurs mainly in the mitochondria, but there also exists an alternative synthesis route for CDP-diacylglycerol that takes place in the endoplasmic reticulum. This second route may supplement this pathway. All membrane-localized enzymes are coloured dark green in the image. First, dihydroxyacetone phosphate (or glycerone phosphate) from glycolysis is used by the cytosolic enzyme glycerol-3-phosphate dehydrogenase [NAD(+)] to synthesize sn-glycerol 3-phosphate. Second, the mitochondrial outer membrane enzyme glycerol-3-phosphate acyltransferase esterifies an acyl-group to the sn-1 position of sn-glycerol 3-phosphate to form 1-acyl-sn-glycerol 3-phosphate (lysophosphatidic acid or LPA). Third, the enzyme 1-acyl-sn-glycerol-3-phosphate acyltransferase converts LPA into phosphatidic acid (PA or 1,2-diacyl-sn-glycerol 3-phosphate) by esterifying an acyl-group to the sn-2 position of the glycerol backbone. PA is then transferred to the inner mitochondrial membrane to continue cardiolipin synthesis. Fourth, magnesium-dependent phosphatidate cytidylyltransferase catalyzes the conversion of PA into CDP-diacylglycerol. Fifth, CDP-diacylglycerol--glycerol-3-phosphate 3-phosphatidyltransferase synthesizes phosphatidylglycerophosphate (PGP). Sixth, phosphatidylglycerophosphatase and protein-tyrosine phosphatase dephosphorylates PGP to form phosphatidylglycerol (PG). Last, cardiolipin synthase catalyzes the synthesis of cardiolipin by transferring a phosphatidyl group from a second CDP-diacylglycerol to PG. It requires a divalent metal cation cofactor.